A KEGG organism pathway
Organism: Pseudoalteromonas maricaloris SCSIO 43202 (Prokaryotes > Bacteria > other Gammaproteobacteria > Pseudoalteromonas)
Projected from a reference pathway through KEGG orthologs, so not all of it need apply to this organism.

[Reaction sequence 1]
1) L-Aspartate => 4-Phospho-L-aspartate. ATP + L-Aspartate <=> ADP + 4-Phospho-L-aspartate (R00480, EC 2.7.2.4). Catalysed by aspartate kinase: CTT31_07365, CTT31_13200; bifunctional aspartokinase / homoserine dehydrogenase 1: CTT31_13690; bifunctional aspartokinase / homoserine dehydrogenase 2: CTT31_01795.
2) 4-Phospho-L-aspartate => L-Aspartate 4-semialdehyde. L-Aspartate 4-semialdehyde + Orthophosphate + NADP+ <=> 4-Phospho-L-aspartate + NADPH + H+ (R02291, EC 1.2.1.11). Catalysed by aspartate-semialdehyde dehydrogenase: CTT31_05565, asd (CTT31_21240).
3) L-Aspartate 4-semialdehyde <=> L-Homoserine. L-Homoserine + NAD+ <=> L-Aspartate 4-semialdehyde + NADH + H+ (R01773, EC 1.1.1.3). Catalysed by bifunctional aspartokinase / homoserine dehydrogenase 1: CTT31_13690; bifunctional aspartokinase / homoserine dehydrogenase 2: CTT31_01795. Alternatively: L-Homoserine + NADP+ <=> L-Aspartate 4-semialdehyde + NADPH + H+ (R01775, EC 1.1.1.3). Catalysed by bifunctional aspartokinase / homoserine dehydrogenase 1: CTT31_13690; bifunctional aspartokinase / homoserine dehydrogenase 2: CTT31_01795.
4) L-Homoserine => O-Phospho-L-homoserine. ATP + L-Homoserine <=> ADP + O-Phospho-L-homoserine (R01771, EC 2.7.1.39). Catalysed by homoserine kinase: CTT31_13685.
5) O-Phospho-L-homoserine => L-Threonine. O-Phospho-L-homoserine + H2O <=> L-Threonine + Orthophosphate (R01466, EC 4.2.3.1). Catalysed by threonine synthase: CTT31_13680.

[Reaction sequence 2]
1) 3-Phospho-D-glycerate <=> 3-Phosphonooxypyruvate. 3-Phospho-D-glycerate + NAD+ <=> 3-Phosphonooxypyruvate + NADH + H+ (R01513, EC 1.1.1.95). Catalysed by D-3-phosphoglycerate dehydrogenase / 2-oxoglutarate reductase: CTT31_13990.
2) 3-Phosphonooxypyruvate <=> O-Phospho-L-serine. O-Phospho-L-serine + 2-Oxoglutarate <=> 3-Phosphonooxypyruvate + L-Glutamate (R04173, EC 2.6.1.52). Catalysed by phosphoserine aminotransferase: CTT31_08570.
3) O-Phospho-L-serine => L-Serine. O-Phospho-L-serine + H2O <=> L-Serine + Orthophosphate (R00582, EC 3.1.3.3). Catalysed by phosphoserine phosphatase: serB (CTT31_03575).

[Reaction sequence 3]
1) Choline => Betaine aldehyde. Choline + Acceptor <=> Betaine aldehyde + Reduced acceptor (R01025, EC 1.1.99.1). Catalysed by choline dehydrogenase: betA (CTT31_21500).
2) Betaine aldehyde => Betaine. Betaine aldehyde + NAD+ + H2O <=> Betaine + NADH + 2 H+ (R02565, EC 1.2.1.8). Catalysed by betaine-aldehyde dehydrogenase: CTT31_21495. Alternatively: Betaine aldehyde + NADP+ + H2O <=> Betaine + NADPH + 2 H+ (R02566, EC 1.2.1.8). Catalysed by betaine-aldehyde dehydrogenase: CTT31_21495.

[Reaction sequence 4]
1) Glycine + Lipoylprotein <=> [Protein]-S8-aminomethyldihydrolipoyllysine + CO2 (R03425, EC 1.4.4.2). Catalysed by glycine cleavage system P protein (glycine dehydrogenase): CTT31_04075.
2) [Protein]-S8-aminomethyldihydrolipoyllysine + Tetrahydrofolate <=> Dihydrolipoylprotein + 5,10-Methylenetetrahydrofolate + Ammonia (R04125, EC 2.1.2.10). Catalysed by glycine cleavage system T protein (aminomethyltransferase): gcvT (CTT31_04065).
3) Dihydrolipoylprotein => Lipoylprotein. Dihydrolipoylprotein + NAD+ <=> Lipoylprotein + NADH + H+ (R03815, EC 1.8.1.4). Catalysed by dihydrolipoyl dehydrogenase: lpdA (CTT31_03650), CTT31_21930.
4) From the substrate of step 2: Glycine + Tetrahydrofolate => Ammonia + 5,10-Methylenetetrahydrofolate. Glycine + Tetrahydrofolate + NAD+ <=> 5,10-Methylenetetrahydrofolate + Ammonia + CO2 + NADH + H+ (R01221, EC 1.4.1.27). Catalysed by glycine cleavage system P protein (glycine dehydrogenase): CTT31_04075; dihydrolipoyl dehydrogenase: lpdA, CTT31_21930; glycine cleavage system T protein (aminomethyltransferase): gcvT; glycine cleavage system H protein: gcvH (CTT31_04070).

[Further reactions]
  Glycine <=> L-Serine. 5,10-Methylenetetrahydrofolate + Glycine + H2O <=> Tetrahydrofolate + L-Serine (R00945, EC 2.1.2.1). Catalysed by glycine hydroxymethyltransferase: glyA (CTT31_13675).
  L-Serine => Pyruvate. L-Serine <=> Pyruvate + Ammonia (R00220, EC 4.3.1.17, 4.3.1.19). Catalysed by L-serine dehydratase: CTT31_06205; threonine dehydratase: ilvA (CTT31_01335).
  L-Serine + L-Homocysteine => L-Cystathionine. L-Serine + L-Homocysteine <=> L-Cystathionine + H2O (R01290, EC 4.2.1.22). Catalysed by cystathionine beta-synthase: CTT31_11265.
  L-Threonine <=> Glycine. L-Threonine <=> Glycine + Acetaldehyde (R00751, EC 4.1.2.48). Catalysed by threonine aldolase: CTT31_18985.
  Glycine <=> L-2-Amino-3-oxobutanoic acid. Acetyl-CoA + Glycine <=> CoA + L-2-Amino-3-oxobutanoic acid (R00371, EC 2.3.1.29). Catalysed by glycine C-acetyltransferase: CTT31_14730.
  Glycine <=> L-Allothreonine. L-Allothreonine <=> Glycine + Acetaldehyde (R06171, EC 4.1.2.48). Catalysed by threonine aldolase: CTT31_18985.
  L-Threonine => 2-Oxobutanoate. L-Threonine <=> 2-Oxobutanoate + Ammonia (R00996, EC 4.3.1.19). Catalysed by threonine dehydratase: ilvA.
  L-Threonine => L-2-Amino-3-oxobutanoic acid. L-Threonine + NAD+ <=> L-2-Amino-3-oxobutanoic acid + NADH + H+ (R01465, EC 1.1.1.103). Catalysed by threonine 3-dehydrogenase: CTT31_14725.
  L-Serine <=> D-Serine (R00589, EC 5.1.1.10). Catalysed by amino-acid racemase: CTT31_23445.
  D-Serine <=> Pyruvate. D-Serine <=> Pyruvate + Ammonia (R00221, EC 4.3.1.18). Catalysed by D-serine dehydratase: CTT31_22190.
  L-Serine => L-Cysteine. L-Serine + Hydrogen sulfide <=> L-Cysteine + H2O (R00891, EC 4.2.1.22). Catalysed by cystathionine beta-synthase: CTT31_11265.
  L-Serine => Phosphatidylserine. CDP-diacylglycerol + L-Serine <=> CMP + Phosphatidylserine (R01800, EC 2.7.8.8). Catalysed by CDP-diacylglycerol---serine O-phosphatidyltransferase: pssA (CTT31_09730).
  L-Serine => L-Tryptophan. L-Serine + Indoleglycerol phosphate <=> L-Tryptophan + D-Glyceraldehyde 3-phosphate + H2O (R02722, EC 4.2.1.20). Catalysed by tryptophan synthase alpha chain: CTT31_10115; tryptophan synthase beta chain: trpB (CTT31_10110).
  D-Glycerate <=> Hydroxypyruvate. D-Glycerate + NAD+ <=> Hydroxypyruvate + NADH + H+ (R01388, EC 1.1.1.29, 1.1.1.81). Catalysed by glycerate dehydrogenase: CTT31_14065; glyoxylate/hydroxypyruvate reductase: CTT31_12665.
  D-Glycerate <=> Hydroxypyruvate. D-Glycerate + NADP+ <=> Hydroxypyruvate + NADPH + H+ (R01392, EC 1.1.1.79, 1.1.1.81). Catalysed by glyoxylate/hydroxypyruvate reductase: CTT31_12665.
  D-Glycerate => 3-Phospho-D-glycerate. ATP + D-Glycerate <=> ADP + 3-Phospho-D-glycerate (R01514, EC 2.7.1.31). Catalysed by D-glycerate 3-kinase: CTT31_19465.
  2-Phospho-D-glycerate <=> 3-Phospho-D-glycerate (R01518, EC 5.4.2.12). Catalysed by 2,3-bisphosphoglycerate-independent phosphoglycerate mutase: CTT31_15030.

Name of this pathway: Glycine, serine and threonine metabolism - Pseudoalteromonas maricaloris SCSIO 43202
KEGG pathway pfli00260
Class: Metabolism > Amino acid metabolism

[Modules complete in this genome]
  Serine biosynthesis, glycerate-3P => serine (M00020)
  Threonine biosynthesis, aspartate => homoserine => threonine (M00018)
  Betaine biosynthesis, choline => betaine (M00555)
  Glycine cleavage system (M00621)
